One subsystem of halo_metacyc_kegg (Halo-GEM), a genome-scale metabolic model of an organism that the file does not name: 3 reactions and 8 genes.

1. acetyl-CoA carboxylase;acetyl CoA carboxylase;acetyl-coenzyme A carboxylase, mitochondrial, EC 6.4.1.2
   acetyl-CoA + ATP + hydrogencarbonate → ADP + malonyl-CoA + H+ + phosphate  (system)
   Genes: TD01GL002205 or TD01GL002043 or TD01GL000539 or TD01GL001636 or TD01GL002042

2. [acp] S-malonyltransferase;malonyl CoA-acyl carrier protein transacylase;malonyl CoA-acyl carrier protein transacylase, mitochondrial;[acyl-carrier protein] S-malonyltransferase;malonyl-CoA:ACP transacylase;[acyl-carrier-protein] S-malonyltransferase, EC 2.3.1.39
   Acyl carrier protein + malonyl-CoA → coenzyme A + Malonyl-acyl-carrierprotein-  (system)
   Genes: TD01GL002268

3. acetoacetyl-[acyl-carrier-protein] synthase;acetoacetyl-[acp] synthase, EC 2.3.1.41, 2.3.1.179
   Acetyl-ACP + Malonyl-acyl-carrierprotein- + H+ → Acyl carrier protein + Acetoacetyl-ACP + CO2  (system)
   Genes: TD01GL000147 or TD01GL002265

Subsystem: fatty acid biosynthesis initiation (mitochondria)